# Fatty acid degradation - Clostridium sp. OS1-26
KEGG pathway cloo00071
Organism: Clostridium sp. OS1-26 (Prokaryotes > Bacteria > Clostridia > Clostridium)
Genes are placed on KEGG's reference pathway by orthology. The organism may not use every step.
Only part of this genome's gene assignments is listed here.
Class: Metabolism > Lipid metabolism

## Reactions
  Hexanoyl-CoA => trans-Hex-2-enoyl-CoA. Hexanoyl-CoA + FAD <=> trans-Hex-2-enoyl-CoA + FADH2 (R04751, EC 1.3.8.1). Catalysed by butyryl-CoA dehydrogenase: RCG18_11305.
  3-Oxohexanoyl-CoA <=> Butanoyl-CoA + Acetyl-CoA. Acetyl-CoA + Butanoyl-CoA <=> CoA + 3-Oxohexanoyl-CoA (R01177, EC 2.3.1.9). Catalysed by acetyl-CoA C-acetyltransferase: RCG18_11265, RCG18_12615.
  Butanoyl-CoA => Crotonoyl-CoA. Butanoyl-CoA + FAD <=> FADH2 + Crotonoyl-CoA (R01175, EC 1.3.8.1). Catalysed by butyryl-CoA dehydrogenase: RCG18_11305.
  Acetoacetyl-CoA <=> Acetyl-CoA. 2 Acetyl-CoA <=> CoA + Acetoacetyl-CoA (R00238, EC 2.3.1.9). Catalysed by acetyl-CoA C-acetyltransferase: RCG18_11265, RCG18_12615.
  Primary alcohol <=> Aldehyde. Primary alcohol + NAD+ <=> Aldehyde + NADH + H+ (R00623, EC 1.1.1.1). Catalysed by acetaldehyde dehydrogenase / alcohol dehydrogenase: adhE (RCG18_09650), adhE (RCG18_12160).
